Lactobacillus plantarum strain Nizo2484 (Tjmoutinho/Lactobacillus): Lysine degradation
Organism: Lactiplantibacillus plantarum
3 reactions and 2 genes.
The model file names no subsystems; reactions are grouped by the subsystem or pathway that their identifiers have in BiGG, VMH, KEGG or MetaCyc, so a group may be only a fragment of its pathway.

reaction | equation | compartment | EC | gene rule | PMID
L-3-Aminobutyryl-CoA ammonia-lyase | L-3-Aminobutyryl-CoA <-> NH3 + H+ + Crotonyl-CoA | cytosol | 4.3.1.14 | 1590_._203_._peg_._1204 | -
6-Amino-2-oxohexanoate cyclation | 2-Oxo-6-aminocaproate -> H2O + H+ + delta1-Piperideine-2-carboxylate | cytosol | - | - | -
N2-(D-1-carboxylethyl)-L-lysine:NADP+ oxidoreductase (L-lysine-forming) | H2O + NADP + Lysopine <-> NADPH + Pyruvate + L-Lysine + H+ | cytosol | 1.5.1.16 | 1590_._203_._peg_._979 | -

Genes: 1590_._203_._peg_._1204, 1590_._203_._peg_._979